# Biosynthesis of nucleotide sugars - Grimontia hollisae
KEGG pathway gho01250
Organism: Grimontia hollisae (Prokaryotes > Bacteria > other Gammaproteobacteria > Grimontia)
The steps and any description are KEGG's general ones. This genome's genes are matched to them by orthology.
Class: Pathway map

UDP-MurNAc biosynthesis, Fru-6P => UDP-MurNAc (module M00995, complete in this genome):
1) D-Fructose 6-phosphate => D-Glucosamine 6-phosphate. L-Glutamine + D-Fructose 6-phosphate <=> L-Glutamate + D-Glucosamine 6-phosphate (R00768, EC 2.6.1.16). Catalysed by glutamine---fructose-6-phosphate transaminase (isomerizing): glmS (AL542_09710).
2) D-Glucosamine 6-phosphate => alpha-D-Glucosamine 1-phosphate. alpha-D-Glucosamine 1-phosphate <=> D-Glucosamine 6-phosphate (R02060, EC 5.4.2.10). Catalysed by phosphoglucosamine mutase: AL542_12585.
3) alpha-D-Glucosamine 1-phosphate => N-Acetyl-alpha-D-glucosamine 1-phosphate. Acetyl-CoA + alpha-D-Glucosamine 1-phosphate <=> CoA + N-Acetyl-alpha-D-glucosamine 1-phosphate (R05332, EC 2.3.1.157). Catalysed by bifunctional UDP-N-acetylglucosamine pyrophosphorylase / glucosamine-1-phosphate N-acetyltransferase: glmU (AL542_09665).
4) N-Acetyl-alpha-D-glucosamine 1-phosphate => UDP-N-acetyl-alpha-D-glucosamine. UTP + N-Acetyl-alpha-D-glucosamine 1-phosphate <=> Diphosphate + UDP-N-acetyl-alpha-D-glucosamine (R00416, EC 2.7.7.23). Catalysed by bifunctional UDP-N-acetylglucosamine pyrophosphorylase / glucosamine-1-phosphate N-acetyltransferase: glmU.
5) UDP-N-acetyl-alpha-D-glucosamine => UDP-N-acetyl-3-(1-carboxyvinyl)-D-glucosamine. Phosphoenolpyruvate + UDP-N-acetyl-alpha-D-glucosamine <=> UDP-N-acetyl-3-(1-carboxyvinyl)-D-glucosamine + Orthophosphate (R00660, EC 2.5.1.7). Catalysed by UDP-N-acetylglucosamine 1-carboxyvinyltransferase: murA (AL542_07600).
6) UDP-N-acetyl-3-(1-carboxyvinyl)-D-glucosamine => UDP-N-acetylmuramate. UDP-N-acetylmuramate + NAD+ <=> UDP-N-acetyl-3-(1-carboxyvinyl)-D-glucosamine + NADH + H+ (R03191, EC 1.3.1.98). Catalysed by UDP-N-acetylmuramate dehydrogenase: AL542_10475. Alternatively: UDP-N-acetylmuramate + NADP+ <=> UDP-N-acetyl-3-(1-carboxyvinyl)-D-glucosamine + NADPH + H+ (R03192, EC 1.3.1.98). Catalysed by UDP-N-acetylmuramate dehydrogenase: AL542_10475.

ADP-LDmanHep biosynthesis, sedoheptulose-7P => ADP-LDmanHep (module M00064, complete in this genome):
1) Sedoheptulose 7-phosphate <=> D-glycero-beta-D-manno-Heptose 7-phosphate (R05645, EC 5.3.1.28). Catalysed by D-sedoheptulose 7-phosphate isomerase: gmhA (AL542_05830).
2) D-glycero-beta-D-manno-Heptose 7-phosphate => D-glycero-beta-D-manno-Heptose 1,7-bisphosphate. ATP + D-glycero-beta-D-manno-Heptose 7-phosphate <=> ADP + D-glycero-beta-D-manno-Heptose 1,7-bisphosphate (R05646, EC 2.7.1.167). Catalysed by D-beta-D-heptose 7-phosphate kinase / D-beta-D-heptose 1-phosphate adenosyltransferase: AL542_11975.
3) D-glycero-beta-D-manno-Heptose 1,7-bisphosphate => D-glycero-beta-D-manno-Heptose 1-phosphate. D-glycero-beta-D-manno-Heptose 1,7-bisphosphate + H2O <=> D-glycero-beta-D-manno-Heptose 1-phosphate + Orthophosphate (R05647, EC 3.1.3.82). Catalysed by D-glycero-D-manno-heptose 1,7-bisphosphate phosphatase: AL542_05980.
4) D-glycero-beta-D-manno-Heptose 1-phosphate => ADP-D-glycero-beta-D-manno-heptose. ATP + D-glycero-beta-D-manno-Heptose 1-phosphate <=> Diphosphate + ADP-D-glycero-beta-D-manno-heptose (R05644, EC 2.7.7.70). Catalysed by D-beta-D-heptose 7-phosphate kinase / D-beta-D-heptose 1-phosphate adenosyltransferase: AL542_11975.
5) ADP-D-glycero-beta-D-manno-heptose <=> ADP-L-glycero-beta-D-manno-heptose (R05176, EC 5.1.3.20). Catalysed by ADP-L-glycero-D-manno-heptose 6-epimerase: AL542_08645.

CMP-KDO biosynthesis, ribulose-5P => CMP-KDO (module M00063, complete in this genome):
1) D-Ribulose 5-phosphate => D-Arabinose 5-phosphate. D-Arabinose 5-phosphate <=> D-Ribulose 5-phosphate (R01530, EC 5.3.1.13). Catalysed by arabinose-5-phosphate isomerase: AL542_07640.
2) D-Arabinose 5-phosphate => 3-Deoxy-D-manno-octulosonate 8-phosphate. 3-Deoxy-D-manno-octulosonate 8-phosphate + Orthophosphate <=> Phosphoenolpyruvate + D-Arabinose 5-phosphate + H2O (R03254, EC 2.5.1.55). Catalysed by 2-dehydro-3-deoxyphosphooctonate aldolase (KDO 8-P synthase): AL542_13525.
3) 3-Deoxy-D-manno-octulosonate 8-phosphate => 3-Deoxy-D-manno-octulosonate. 3-Deoxy-D-manno-octulosonate 8-phosphate + H2O <=> 3-Deoxy-D-manno-octulosonate + Orthophosphate (R03350, EC 3.1.3.45). Catalysed by 3-deoxy-D-manno-octulosonate 8-phosphate phosphatase (KDO 8-P phosphatase): AL542_07645.
4) 3-Deoxy-D-manno-octulosonate => CMP-3-deoxy-D-manno-octulosonate. CTP + 3-Deoxy-D-manno-octulosonate <=> Diphosphate + CMP-3-deoxy-D-manno-octulosonate (R03351, EC 2.7.7.38). Catalysed by 3-deoxy-manno-octulosonate cytidylyltransferase (CMP-KDO synthetase): AL542_16170.

dTDP-L-Rha biosynthesis, Glc-1P => dTDP-L-Rha (module M00793, complete in this genome):
1) D-Glucose 1-phosphate => dTDP-glucose. dTTP + D-Glucose 1-phosphate <=> Diphosphate + dTDP-glucose (R02328, EC 2.7.7.24). Catalysed by glucose-1-phosphate thymidylyltransferase: rfbA (AL542_17455).
2) dTDP-glucose => dTDP-4-oxo-6-deoxy-D-glucose. dTDP-glucose <=> dTDP-4-oxo-6-deoxy-D-glucose + H2O (R06513, EC 4.2.1.46). Catalysed by dTDP-glucose 4,6-dehydratase: rfbB (AL542_17440).
3) dTDP-4-oxo-6-deoxy-D-glucose <=> dTDP-4-dehydro-beta-L-rhamnose (R06514, EC 5.1.3.13). Catalysed by dTDP-4-dehydrorhamnose 3,5-epimerase: rfbC (AL542_17450).
4) dTDP-4-dehydro-beta-L-rhamnose => dTDP-L-rhamnose. dTDP-L-rhamnose + NADP+ <=> dTDP-4-dehydro-beta-L-rhamnose + NADPH + H+ (R02777, EC 1.1.1.133). Catalysed by dTDP-4-dehydrorhamnose reductase: rfbD (AL542_17445).

GDP-Man biosynthesis, Fru-6P => GDP-Man (module M01000, complete in this genome):
1) D-Fructose 6-phosphate <=> D-Mannose 6-phosphate. D-Mannose 6-phosphate <=> D-Fructose 6-phosphate (R00772, EC 5.3.1.8). Catalysed by mannose-6-phosphate isomerase: manA (AL542_15245).
2) D-Mannose 6-phosphate <=> D-Mannose 1-phosphate (R01818, EC 5.4.2.8). Catalysed by phosphomannomutase: AL542_04825.
3) D-Mannose 1-phosphate => GDP-mannose. GTP + D-Mannose 1-phosphate <=> Diphosphate + GDP-mannose (R00885, EC 2.7.7.13). Catalysed by mannose-1-phosphate guanylyltransferase: AL542_04835.

UDP-Gal biosynthesis, Gal => UDP-Gal (module M00554, complete in this genome):
1) alpha-D-Galactose => alpha-D-Galactose 1-phosphate. ATP + alpha-D-Galactose <=> ADP + alpha-D-Galactose 1-phosphate (R01092, EC 2.7.1.6). Catalysed by galactokinase: AL542_16025.
2) alpha-D-Galactose 1-phosphate => UDP-alpha-D-galactose. UDP-glucose + alpha-D-Galactose 1-phosphate <=> D-Glucose 1-phosphate + UDP-alpha-D-galactose (R00955, EC 2.7.7.12). Catalysed by UDPglucose--hexose-1-phosphate uridylyltransferase: AL542_16020.

GDP-L-Fuc biosynthesis, GDP-Man => GDP-L-Fuc (module M01016, complete in this genome):
1) GDP-mannose => GDP-4-dehydro-6-deoxy-D-mannose. GDP-mannose <=> GDP-4-dehydro-6-deoxy-D-mannose + H2O (R00888, EC 4.2.1.47). Catalysed by GDPmannose 4,6-dehydratase: gmd (AL542_04850).
2) GDP-4-dehydro-6-deoxy-D-mannose => GDP-L-fucose. GDP-L-fucose + NADP+ <=> GDP-4-dehydro-6-deoxy-D-mannose + NADPH + H+ (R05692, EC 1.1.1.271). Catalysed by GDP-L-fucose synthase: AL542_04845.

UDP-Glc biosynthesis, Glc => UDP-Glc (module M00549, partly present):
1) alpha-D-Glucose => alpha-D-Glucose 6-phosphate. Reaction R01786 or R02189. No gene is listed for this step.
2) alpha-D-Glucose 6-phosphate => D-Glucose 1-phosphate. D-Glucose 1-phosphate <=> alpha-D-Glucose 6-phosphate (R00959, EC 5.4.2.2). Catalysed by phosphoglucomutase: AL542_04495.
3) D-Glucose 1-phosphate => UDP-glucose. UTP + D-Glucose 1-phosphate <=> Diphosphate + UDP-glucose (R00289, EC 2.7.7.9). Catalysed by UTP--glucose-1-phosphate uridylyltransferase: galU (AL542_07945).

GDP-DDmanHep biosynthesis, sedoheptulose-7P => GDP-DDmanHep (module M01028, partly present):
1) Sedoheptulose 7-phosphate <=> D-glycero-alpha-D-manno-Heptose 7-phosphate (R09769, EC 5.3.1.28). Catalysed by D-sedoheptulose 7-phosphate isomerase: gmhA.
2) D-glycero-alpha-D-manno-Heptose 7-phosphate => D-glycero-alpha-D-manno-Heptose 1,7-bisphosphate. Reaction R09770. No gene is listed for this step.
3) D-glycero-alpha-D-manno-Heptose 1,7-bisphosphate => D-glycero-alpha-D-manno-Heptose 1-phosphate. D-glycero-alpha-D-manno-Heptose 1,7-bisphosphate + H2O <=> D-glycero-alpha-D-manno-Heptose 1-phosphate + Orthophosphate (R09771, EC 3.1.3.83). Catalysed by D-glycero-D-manno-heptose 1,7-bisphosphate phosphatase: AL542_05980.
4) D-glycero-alpha-D-manno-Heptose 1-phosphate => GDP-D-glycero-alpha-D-manno-heptose. Reaction R09772. No gene is listed for this step.

UDP-MurNAc biosynthesis, anhMurNAc => UDP-MurNAc (module M00996, partly present):
1) 1,6-Anhydro-N-acetyl-beta-muramate => N-Acetylmuramic acid 6-phosphate. ATP + 1,6-Anhydro-N-acetyl-beta-muramate + H2O <=> ADP + N-Acetylmuramic acid 6-phosphate (R12755, EC 2.7.1.170). Catalysed by anhydro-N-acetylmuramic acid kinase: AL542_01095.
2) N-Acetylmuramic acid 6-phosphate => N-Acetylmuramate. N-Acetylmuramic acid 6-phosphate + H2O <=> N-Acetylmuramate + Orthophosphate (R11785, EC 3.1.3.105). Catalysed by N-acetyl-D-muramate 6-phosphate phosphatase: gph (AL542_14720).
3) N-Acetylmuramate => N-Acetylmuramic acid alpha-1-phosphate. Reaction R11024. No gene is listed for this step.
4) N-Acetylmuramic acid alpha-1-phosphate => UDP-N-acetylmuramate. Reaction R11025. No gene is listed for this step.

Further reactions:
* UDP-N-acetyl-alpha-D-glucosamine => UDP-2-acetamido-2,6-dideoxy-beta-L-arabino-hexos-4-ulose. UDP-N-acetyl-alpha-D-glucosamine <=> UDP-2-acetamido-2,6-dideoxy-beta-L-arabino-hexos-4-ulose + H2O (R09697, EC 4.2.1.115). Catalysed by UDP-N-acetylglucosamine 4,6-dehydratase: pseB (AL542_04195), pseB (AL542_05070).
* UDP-N-acetyl-alpha-D-glucosamine => UDP-2-acetamido-4-dehydro-2,6-dideoxyglucose. UDP-N-acetyl-alpha-D-glucosamine <=> UDP-2-acetamido-4-dehydro-2,6-dideoxyglucose + H2O (R10266, EC 4.2.1.135). Catalysed by UDP-N-acetylglucosamine 4,6-dehydratase: AL542_04970.
* Pseudaminic acid => CMP-pseudaminic acid. Pseudaminic acid + CTP <=> CMP-pseudaminic acid + Diphosphate (R09843, EC 2.7.7.81). Catalysed by pseudaminic acid cytidylyltransferase: pseF (AL542_04205), pseF (AL542_05060).
* UDP-glucose => UDP-glucuronate. UDP-glucose + H2O + 2 NAD+ <=> UDP-glucuronate + 2 NADH + 2 H+ (R00286, EC 1.1.1.22). Catalysed by UDPglucose 6-dehydrogenase: AL542_17420.
* N-Acetyl-D-glucosamine => N-Acetyl-D-glucosamine 6-phosphate. ATP + N-Acetyl-D-glucosamine <=> ADP + N-Acetyl-D-glucosamine 6-phosphate (R01201, EC 2.7.1.59). Catalysed by N-acetylglucosamine kinase: AL542_17105.
* UDP-glucose <=> UDP-alpha-D-galactose (R00291, EC 5.1.3.2). Catalysed by UDP-glucose 4-epimerase: galE (AL542_03245), galE (AL542_16015), AL542_17425.
* alpha-D-Glucose 6-phosphate <=> D-Fructose 6-phosphate (R13199, EC 5.3.1.9). Catalysed by glucose-6-phosphate isomerase: AL542_11295.
* D-Fructose => D-Fructose 6-phosphate. ATP + D-Fructose <=> ADP + D-Fructose 6-phosphate (R00760, EC 2.7.1.4). Catalysed by fructokinase: AL542_03105.

Modules complete in this genome:
* CMP-KDO biosynthesis, ribulose-5P => CMP-KDO (M00063)
* ADP-LDmanHep biosynthesis, sedoheptulose-7P => ADP-LDmanHep (M00064)
* UDP-Gal biosynthesis, Gal => UDP-Gal (M00554)
* dTDP-L-Rha biosynthesis, Glc-1P => dTDP-L-Rha (M00793)
* UDP-GlcNAc biosynthesis, prokaryotes, Fru-6P => UDP-GlcNAc (M00909)
* UDP-MurNAc biosynthesis, Fru-6P => UDP-MurNAc (M00995)
* GDP-L-Fuc biosynthesis, GDP-Man => GDP-L-Fuc (M01016)
* GDP-Man biosynthesis, Fru-6P => GDP-Man (M01000)
